One subsystem of Lactobacillus plantarum strain Nizo2831 (Tjmoutinho/Lactobacillus), a genome-scale metabolic model of Lactiplantibacillus plantarum: 7 reactions and 4 genes.
The model file names no subsystems; reactions are grouped by the subsystem or pathway that their identifiers have in BiGG, VMH, KEGG or MetaCyc, so a group may be only a fragment of its pathway.

reaction | equation | compartment | EC | gene rule | PMID
N6-Acetyl-LL-2,6-diaminoheptanedioate amidohydrolase | H2O + N-acetyl-LL-2,6-diaminopimelate <-> Acetate + LL-2,6-Diaminopimelate | cytosol | 3.5.1.47 | 1590_._217_._peg_._1365 | -
LL-2,6-Diaminoheptanedioate 2-epimerase | LL-2,6-Diaminopimelate <-> meso-2,6-Diaminopimelate | cytosol | 5.1.1.7 | 1590_._217_._peg_._732 | -
meso-2,6-diaminoheptanedioate carboxy-lyase (L-lysine-forming) | H+ + meso-2,6-Diaminopimelate <-> CO2 + L-Lysine | cytosol | 4.1.1.20 | 1590_._217_._peg_._335 | -
UDP-N-acetylmuramoyl-L-alanyl-D-glutamate:(L)-meso-2,6-diaminoheptanedioate gamma-ligase (ADP-forming) | ATP + meso-2,6-Diaminopimelate + UDP-N-acetylmuramoyl-L-alanyl-D-glutamate -> ADP + Phosphate + H+ + UDP-N-acetylmuramoyl-L-alanyl-D-gamma-glutamyl-meso-2-6-diaminopimelate | cytosol | 6.3.2.13 | - | -
UDP-N-acetylmuramoyl-L-alanyl-D-glutamyl-meso-2,6-diaminoheptanedioate:D-alanyl-D-alanine ligase(ADP-forming) | ATP + Ala-Ala + UDP-N-acetylmuramoyl-L-alanyl-D-gamma-glutamyl-meso-2-6-diaminopimelate -> ADP + Phosphate + H+ + UDP-N-acetylmuramoyl-L-alanyl-D-glutamyl-6-carboxy-L-lysyl-D-alanyl- D-alanine | cytosol | 6.3.2.10, 6.3.2.15 | - | -
rxn03012 | L-2-Amino-6-oxopimelate -> H2O + H+ + tetrahydrodipicolinate | cytosol | 3.5.99.- | - | -
Acetyl-CoA:L-2,3,4,5-tetrahydrodipicolinate N2-acetyltransferase | H2O + Acetyl-CoA + tetrahydrodipicolinate <-> CoA + L-2-Acetamido-6-oxopimelate | cytosol | 2.3.1.89 | 1590_._217_._peg_._1364 | -

Subsystem: Lysine biosynthesis